Glycolysis/gluconeogenesis in Marvinbryantia formatexigens I-52, DSM 14469
Subsystem of AGORA 1.03 Marvinbryantia formatexigens I-52, DSM 14469, a genome-scale metabolic model of Marvinbryantia formatexigens I-52, DSM 14469. It holds 32 reactions and 32 genes.

reaction | equation | compartment | EC | gene rule | PMID
6PHBG: 6-phospho-beta-glucosidase | Water + Salicin 6-phosphate → 2-(Hydroxymethyl)phenol + D-Glucose 6-phosphate | cytosol | 3.2.1.86 | 478749.5.peg.1722 | -
G6PI: alpha-D-Glucose 6-phosphate ketol-isomerase | D-Glucose 6-phosphate ⇌ beta-D-glucose 6-phosphate | cytosol | 5.1.3.15, 5.3.1.9 | 478749.5.peg.38 | -
G6PI3: beta-D-Glucose 6-phosphate ketol-isomerase | beta-D-glucose 6-phosphate ⇌ D-Fructose 6-phosphate | cytosol | 5.3.1.9 | 478749.5.peg.38 | -
PFK: Phosphofructokinase | ATP + D-Fructose 6-phosphate → ADP + D-Fructose 1,6-bisphosphate + proton | cytosol | 2.7.1.11 | 478749.5.peg.1572 or 478749.5.peg.4056 | -
FBA: Fructose-Bisphosphate Aldolase | D-Fructose 1,6-bisphosphate ⇌ Dihydroxyacetone phosphate + Glyceraldehyde 3-phosphate | cytosol | 4.1.2.13 | 478749.5.peg.2466 or 478749.5.peg.704 | -
TPI: Triose-Phosphate Isomerase | Dihydroxyacetone phosphate ⇌ Glyceraldehyde 3-phosphate | cytosol | 5.3.1.1 | 478749.5.peg.2468 or 478749.5.peg.3321 | -
GAPD: Glyceraldehyde-3-Phosphate Dehydrogenase | Glyceraldehyde 3-phosphate + Nicotinamide adenine dinucleotide + hydrogenphosphate ⇌ 3-Phospho-D-glyceroyl phosphate + proton + Nicotinamide adenine dinucleotide - reduced | cytosol | 1.2.1.12, 1.2.1.59 | 478749.5.peg.3319 | -
PGK: Phosphoglycerate Kinase | 3-Phospho-D-glycerate + ATP ⇌ 3-Phospho-D-glyceroyl phosphate + ADP | cytosol | 2.7.2.3 | 478749.5.peg.3320 | -
PFK(ppi): Pyrophosphate--fructose 6-phosphate 1-phosphotransferase, beta subunit (EC 2.7.1.90) | D-Fructose 6-phosphate + Diphosphate → D-Fructose 1,6-bisphosphate + proton + hydrogenphosphate | cytosol | - | 478749.5.peg.2467 or 478749.5.peg.2536 | -
PGI: Glucose-6-Phosphate Isomerase | D-Glucose 6-phosphate ⇌ D-Fructose 6-phosphate | cytosol | 5.3.1.9 | 478749.5.peg.38 | -
PGMT2: phosphoglucomutase | beta D-Glucose 1-phosphate ⇌ beta-D-glucose 6-phosphate | cytosol | - | 478749.5.peg.2708 | -
PGMT: Phosphoglucomutase | D-Glucose 1-phosphate ⇌ D-Glucose 6-phosphate | cytosol | 5.4.2.2, 5.4.2.5, 5.4.2.8 | - | -
6PHBG2: Salicin 6 phosphate glucohydrolase | Water + Salicin 6-phosphate → 2-(Hydroxymethyl)phenol + beta-D-glucose 6-phosphate | cytosol | - | 478749.5.peg.1722 | -
AB6PGH: Arbutin 6-phosphate glucohydrolase | Arbutin 6-phosphate + Water → D-Glucose 6-phosphate + Hydroquinone | cytosol | 3.2.1.86 | 478749.5.peg.1722 | -
AB6PGH2: Arbutin 6-phosphate glucohydrolase | Arbutin 6-phosphate + Water → beta-D-glucose 6-phosphate + Hydroquinone | cytosol | - | 478749.5.peg.1722 | -
ALCD2x: alcohol dehydrogenase (ethanol) | ethanol + Nicotinamide adenine dinucleotide ⇌ acetaldehyde + proton + Nicotinamide adenine dinucleotide - reduced | cytosol | 1.1.1.1, 1.1.1.71 | (478749.5.peg.1240 and 478749.5.peg.1463) or 478749.5.peg.1940 or 478749.5.peg.3637 | -
ALDD2x: Aldehyde Dehydrogenase (Acetaldehyde, NAD) | acetaldehyde + Water + Nicotinamide adenine dinucleotide → acetate + 2 proton + Nicotinamide adenine dinucleotide - reduced | cytosol | 1.2.1.3, 1.2.1.5 | 478749.5.peg.1239 | -
BGLA1: 6-phospho-beta-glucosidase | 6-Phospho-beta-D-glucosyl-(1,4)-D-glucose + Water → D-Glucose 6-phosphate + D-glucose | cytosol | - | 478749.5.peg.1722 | -
GALM1r: aldose 1-epimerase (glucose), reversible | beta D-glucose ⇌ D-glucose | cytosol | - | 478749.5.peg.3236 | -
HEX1: Hexokinase (D-Glucose:ATP) | ATP + D-glucose → ADP + D-Glucose 6-phosphate + proton | cytosol | 2.7.1.1, 2.7.1.2 | 478749.5.peg.1508 or 478749.5.peg.2592 | -
ENO: Enolase | D-Glycerate 2-phosphate ⇌ Water + Phosphoenolpyruvate | cytosol | 4.2.1.11 | 478749.5.peg.2517 or 478749.5.peg.3171 | -
PYK: Pyruvate Kinase | ADP + proton + Phosphoenolpyruvate → ATP + pyruvate | cytosol | 2.7.1.40 | 478749.5.peg.3692 | -
LDH_L: L-Lactate Dehydrogenase | (S)-lactate + Nicotinamide adenine dinucleotide ⇌ proton + Nicotinamide adenine dinucleotide - reduced + pyruvate | cytosol | 1.1.1.27 | 478749.5.peg.1191 | -
PDHa: pyruvate dehydrogenase (lipoamide) | proton + lipoamide + pyruvate → S-Acetyldihydrolipoamide + carbon dioxide | cytosol | 1.2.4.1 | - | -
PDHbr: pyruvate dehydrogenase (dihydrolipoamide) reversible | S-Acetyldihydrolipoamide + Coenzyme A ⇌ Acetyl-CoA + dihydrolipoamide | cytosol | 2.3.1.12, 2.3.1.168 | - | -
PDHc: pyruvate dehydrogenase (dihydrolipoamide dehydrogenase) | dihydrolipoamide + Nicotinamide adenine dinucleotide → proton + lipoamide + Nicotinamide adenine dinucleotide - reduced | cytosol | - | - | -
PPDK: Pyruvate,phosphate dikinase. | ATP + hydrogenphosphate + pyruvate → AMP + proton + Phosphoenolpyruvate + Diphosphate | cytosol | 2.7.9.1 | 478749.5.peg.2709 | -
FRUK: fructose-1-phosphate kinase | ATP + D-Fructose 1-phosphate → ADP + D-Fructose 1,6-bisphosphate + proton | cytosol | 2.7.1.56 | 478749.5.peg.934 | -
GLGC: glucose-1-phosphate adenylyltransferase | ATP + D-Glucose 1-phosphate + proton → ADP alpha-D-glucoside(2-) + Diphosphate | cytosol | 2.7.7.27 | (478749.5.peg.257 and 478749.5.peg.258 and 478749.5.peg.4169) or (478749.5.peg.4169 and 478749.5.peg.4170) | -
HEXb: ATPD-glucose 6-phosphotransferase | ATP + beta D-glucose → ADP + beta-D-glucose 6-phosphate + proton | cytosol | - | 478749.5.peg.2592 | -
PFK_2: Phosphofructokinase | ATP + D-Tagatose 6-phosphate → ADP + proton + D-Tagatose 1,6-biphosphate | cytosol | 2.7.1.11, 2.7.1.144, 2.7.1.56 | 478749.5.peg.1572 or (478749.5.peg.2467 and 478749.5.peg.934) or 478749.5.peg.2536 or 478749.5.peg.4056 | -
PGM: Phosphoglycerate Mutase | D-Glycerate 2-phosphate ⇌ 3-Phospho-D-glycerate | cytosol | 5.4.2.1, 5.4.2.11, 5.4.2.12 | 478749.5.peg.3174 | -